Citrate cycle (TCA cycle) in Variovorax paradoxus (strain EPS)
Subsystem of Path2Models BMID000000141988, a genome-scale metabolic model of Variovorax paradoxus (strain EPS). It holds 26 reactions and 55 genes.
The model assigns no subsystems; reactions are grouped by the KEGG pathway of their KEGG reaction, so a group may be only a fragment of its pathway. Arrows are two-way because the pipeline did not curate directions.

1. oxalosuccinate carboxy-lyase (2-oxoglutarate-forming) (MNXR5404_i), EC 1.1.1.41, 1.1.1.42, 4.1.1.-
   H(+) + oxalatosuccinate(3-) ⇌ CO(2) + 2-oxoglutarate  (intracellular)
   Genes: Varpa_1457 or Varpa_3278 or Varpa_4752 or MetaCyc_GHGJ_1471_MONOMER

2. 2-oxoglutarate:ferredoxin oxidoreductase (decarboxylating) (MNXR3972_i), EC 1.2.7.3
   2 H(+) + CO(2) + 2 reduced ferredoxin + succinyl-CoA(5-) ⇌ CoA + 2 oxidized ferredoxin + 2-oxoglutarate  (intracellular)
   Genes: Varpa_2456 or Varpa_2457 or Varpa_3717 or Varpa_3718 or Varpa_3719 or Varpa_3727

3. R00621 (MNXR59171_i), EC 1.2.4.2
   2 H(+) + 2-oxoglutarate + Thiamine diphosphate ⇌ CO(2) + 3-Carboxy-1-hydroxypropyl-ThPP  (intracellular)
   Genes: Varpa_3719 or Varpa_2456 or Varpa_2457 or Varpa_3717 or Varpa_3718 or Varpa_3727

4. R03316 (MNXR59473_i), EC 1.2.4.2
   [Dihydrolipoyllysine-residue succinyltransferase] S-succinyldihydrolipoyllysine + Thiamine diphosphate ⇌ 3-Carboxy-1-hydroxypropyl-ThPP + Enzyme N6-(lipoyl)lysine  (intracellular)
   Genes: Varpa_3719 or Varpa_2456 or Varpa_2457 or Varpa_3717 or Varpa_3718 or Varpa_3727

5. R03270 (MNXR59470_i), EC 1.2.4.1
   H(+) + [Dihydrolipoyllysine-residue acetyltransferase] S-acetyldihydrolipoyllysine + Thiamine diphosphate ⇌ 2-Hydroxyethyl-ThPP + Enzyme N6-(lipoyl)lysine  (intracellular)
   Genes: Varpa_3730 or Varpa_5741 or Varpa_5742 or Varpa_5865 or Varpa_3717 or Varpa_3727 or Varpa_3729

6. pyruvate:thiamin diphosphate acetaldehydetransferase (decarboxylating) (MNXR59103_i), EC 1.2.4.1, 2.2.1.6, 4.1.1.1
   H(+) + H(+) + pyruvate + Thiamine diphosphate ⇌ CO(2) + 2-Hydroxyethyl-ThPP  (intracellular)
   Genes: Varpa_3730 or Varpa_5741 or Varpa_5742 or Varpa_5865 or Varpa_0327 or Varpa_2551 or Varpa_2552 or Varpa_3779 or Varpa_3955 or Varpa_3717 or Varpa_3727 or Varpa_3729 or MetaCyc_GHGJ_5805_MONOMER

7. GTP:oxaloacetate carboxy-lyase (adding GTP;phosphoenolpyruvate-forming) (MNXR55831_i), EC 4.1.1.32
   H(+) + oxaloacetate + GTP ⇌ CO(2) + GDP(2-) + phosphoenolpyruvate  (intracellular)
   Genes: Varpa_0172 or Varpa_1512 or MetaCyc_GHGJ_178_MONOMER

8. ITP:oxaloacetate carboxy-lyase (adding ITP; phosphoenolpyruvate-forming) (MNXR57656_i), EC 4.1.1.32, 4.1.1.49
   H(+) + CO(2) + phosphoenolpyruvate + IDP ⇌ ITP(3-) + oxaloacetate  (intracellular)
   Genes: Varpa_0172 or Varpa_1512

9. Succinate:CoA ligase (IDP-forming) (MNXR59181_i), EC 6.2.1.4
   H(+) + phosphate + IDP + succinyl-CoA(5-) ⇌ CoA + succinate(2-) + ITP(3-)  (intracellular)
   Genes: Varpa_5195 or Varpa_5196 or Varpa_5914 or Varpa_5915

10. Succinate:CoA ligase (ADP-forming) (MNXR4958_i), EC 6.2.1.4, 6.2.1.5
   ADP + phosphate + succinyl-CoA(5-) ⇌ CoA + succinate(2-) + ATP  (intracellular)
   Genes: Varpa_5195 or Varpa_5196 or Varpa_5914 or Varpa_5915

11. Succinate:CoA ligase (GDP-forming) (MNXR55927_i), EC 6.2.1.4
   H(+) + CoA + succinate(2-) + GTP ⇌ GDP(2-) + phosphate + succinyl-CoA(5-)  (intracellular)
   Genes: Varpa_5195 or Varpa_5196 or Varpa_5914 or Varpa_5915

12. succinyl-CoA:enzyme N6-(dihydrolipoyl)lysine S-succinyltransferase (MNXR15076_i), EC 2.3.1.61
   dihydrolipoylprotein + succinyl-CoA(5-) ⇌ CoA + [Dihydrolipoyllysine-residue succinyltransferase] S-succinyldihydrolipoyllysine  (intracellular)
   Genes: Varpa_3718 or Varpa_2456 or Varpa_2457 or Varpa_3717 or Varpa_3719 or Varpa_3727

13. Succinate:ubiquinone oxidoreductase (MNXR35686_i), EC 1.3.5.1
   succinate(2-) + Ubiquinone ⇌ Ubiquinol + fumarate(2-)  (intracellular)
   Genes: Varpa_0827 or Varpa_1571 or Varpa_1572 or Varpa_1573 or Varpa_1574

14. (S)-malate hydro-lyase (fumarate-forming) (MNXR2338_i), EC 4.2.1.2
   H2O + fumarate(2-) ⇌ (S)-malate  (intracellular)
   Genes: Varpa_3410 or Varpa_3414 or MetaCyc_GHGJ_3441_MONOMER

15. (S)-malate:NAD+ oxidoreductase (MNXR3464_i), EC 1.1.1.299, 1.1.1.37, 1.1.1.38
   H(+) + NADH(2-) + oxaloacetate ⇌ NAD(+) + (S)-malate  (intracellular)
   Genes: Varpa_1576

16. enzyme N6-(dihydrolipoyl)lysine:NAD+ oxidoreductase (MNXR60456_i), EC 1.8.1.4
   H(+) + NADH(2-) + Enzyme N6-(lipoyl)lysine ⇌ dihydrolipoylprotein + NAD(+)  (intracellular)
   Genes: Varpa_3717 or Varpa_3727 or Varpa_2456 or Varpa_2457 or Varpa_3718 or Varpa_3719 or Varpa_3729 or Varpa_3730 or Varpa_5741 or Varpa_5742 or Varpa_5865

17. acetyl-CoA:enzyme N6-(dihydrolipoyl)lysine S-acetyltransferase (MNXR15075_i), EC 2.3.1.12
   dihydrolipoylprotein + acetyl-CoA(4-) ⇌ CoA + [Dihydrolipoyllysine-residue acetyltransferase] S-acetyldihydrolipoyllysine  (intracellular)
   Genes: Varpa_3729 or Varpa_3717 or Varpa_3727 or Varpa_3730 or Varpa_5741 or Varpa_5742 or Varpa_5865

18. Isocitrate:NAD+ oxidoreductase (decarboxylating) (MNXR31728_i), EC 1.1.1.286, 1.1.1.41
   NAD(+) + isocitrate(3-) ⇌ NADH(2-) + CO(2) + 2-oxoglutarate  (intracellular)
   Genes: Varpa_4752 or Varpa_1457 or Varpa_3278

19. pyruvate:ferredoxin 2-oxidoreductase (CoA-acetylating) (MNXR56605_i), EC 1.2.7.-, 1.2.7.1
   H(+) + CO(2) + reduced ferredoxin + acetyl-CoA(4-) ⇌ CoA + oxidized ferredoxin + pyruvate  (intracellular)
   Genes: Varpa_3717 or Varpa_3727 or Varpa_3729 or Varpa_3730 or Varpa_5741 or Varpa_5742 or Varpa_5865

20. Pyruvate:carbon-dioxide ligase (ADP-forming) (MNXR4112_i), EC 6.4.1.1
   pyruvate + ATP + bicarbonate ⇌ H(+) + oxaloacetate + ADP + phosphate  (intracellular)

21. acetyl-CoA:oxaloacetate C-acetyltransferase (thioester-hydrolysing) (MNXR1298_i), EC 2.3.3.1, 2.3.3.3, 4.1.3.7
   H2O + acetyl-CoA(4-) + oxaloacetate ⇌ H(+) + CoA + citrate  (intracellular)
   Genes: Varpa_1410 or Varpa_1569 or Varpa_5343 or Varpa_5723 or Varpa_5724 or Varpa_1578 or Varpa_3860 or Varpa_4501 or MetaCyc_GHGJ_1424_MONOMER or MetaCyc_GHGJ_1582_MONOMER or MetaCyc_GHGJ_5401_MONOMER or MetaCyc_GHGJ_5788_MONOMER or MetaCyc_GHGJ_5787_MONOMER

22. citrate hydro-lyase (cis-aconitate-forming) (MNXR443_i), EC 4.2.1.3, 4.2.1.4
   H2O + cis-aconitate(3-) ⇌ citrate  (intracellular)
   Genes: Varpa_1580 or Varpa_1593 or Varpa_3645 or MetaCyc_GHGJ_1593_MONOMER or MetaCyc_GHGJ_1606_MONOMER

23. acetyl-CoA:oxaloacetate C-acetyltransferase [(pro-S)-carboxymethyl-forming, ADP-phosphorylating] (MNXR389_i), EC 2.3.3.8, 4.1.3.6
   CoA + citrate + ATP ⇌ acetyl-CoA(4-) + oxaloacetate + ADP + phosphate  (intracellular)
   Genes: Varpa_1410 or Varpa_1569 or Varpa_5343 or Varpa_5723 or Varpa_5724 or Varpa_1578 or Varpa_3860 or Varpa_4501

24. ATP:oxaloacetate carboxy-lyase (transphosphorylating;phosphoenolpyruvate-forming) (MNXR4383_i), EC 4.1.1.49
   CO(2) + ADP + phosphoenolpyruvate ⇌ ATP + oxaloacetate  (intracellular)
   Genes: Varpa_0172 or Varpa_1512

25. Isocitrate:NADP+ oxidoreductase (MNXR35657_i), EC 1.1.1.42
   H(+) + oxalatosuccinate(3-) + NADPH ⇌ NADP(+) + isocitrate(3-)  (intracellular)
   Genes: Varpa_1457 or Varpa_3278 or Varpa_4752

26. isocitrate hydro-lyase (cis-aconitate-forming) (MNXR30609_i), EC 4.2.1.3
   H2O + cis-aconitate(3-) ⇌ isocitrate(3-)  (intracellular)
   Genes: Varpa_1580 or Varpa_1593 or Varpa_3645